One subsystem of AOryzifermentans (Anna-cell/mimeco), a genome-scale metabolic model of an organism or community that the file does not name: 26 reactions and 6 genes.

1. (S)-malate:NAD+ oxidoreductase, EC 1.1.1.37
   NAD + L-Malate <-> H+ + NADH + Oxaloacetate  (cytosol)
   KEGG R00342; MetaNetX MNXR101439

2. acetyl-CoA:oxaloacetate C-acetyltransferase (thioester-hydrolysing), EC 2.3.3.3, 2.3.3.16, 2.3.3.1, 4.1.3.7
   H2O + Acetyl-CoA + Oxaloacetate -> H+ + CoA + Citrate  (cytosol)
   Genes: WP_035351757.1 or WP_089178555.1
   KEGG R00351; MetaNetX MNXR96920

3. citrate hydroxymutase, EC 4.2.1.3, 4.2.1.4
   Citrate <-> Isocitrate  (cytosol)
   KEGG R01324; MetaNetX MNXR95384

4. Isocitrate:NADP+ oxidoreductase (decarboxylating), EC 1.1.1.42
   NADP + Isocitrate -> CO2 + 2-Oxoglutarate + NADPH  (cytosol)
   Genes: WP_063353682.1
   KEGG R00267; MetaNetX MNXR100781

5. 2-oxoglutarate synthase, EC 1.2.7.3, 1.2.7.9
   H+ + CO2 + Succinyl-CoA + 2 Reducedferredoxin <-> 2-Oxoglutarate + CoA + 2 Oxidizedferredoxin  (cytosol)

6. Isocitrate:NADP+ oxidoreductase (decarboxylating), EC 1.1.1.42
   NADP + Isocitrate <-> H+ + NADPH + Oxalosuccinate  (cytosol)
   Genes: WP_063353682.1
   KEGG R01899; MetaNetX MNXR105340

7. oxalosuccinate carboxy-lyase (2-oxoglutarate-forming), EC 1.1.1.42
   H+ + Oxalosuccinate -> CO2 + 2-Oxoglutarate  (cytosol)
   Genes: WP_063353682.1
   KEGG R00268; MetaNetX MNXR105305

8. Isocitrate:NADP+ oxidoreductase, EC 1.1.1.42
   NADP + D-threo-Isocitric acid <-> H+ + NADPH + Oxalosuccinate  (cytosol)
   Genes: WP_063353682.1

9. Isocitrate:NADP+ oxidoreductase, EC 1.1.1.42
   NADP + D-erythro-Isocitric acid <-> H+ + NADPH + Oxalosuccinate  (cytosol)
   Genes: WP_063353682.1

10. isocitrate hydro-lyase (cis-aconitate-forming), EC 4.2.1.3, 4.2.1.4
   Isocitrate <-> H2O + cis-Aconitate  (cytosol)
   KEGG R01900; MetaNetX MNXR95387

11. citrate hydro-lyase (cis-aconitate-forming), EC 4.2.1.3, 4.2.1.4
   Citrate <-> H2O + cis-Aconitate  (cytosol)
   KEGG R01325; MetaNetX MNXR95386

12. isocitrate hydro-lyase (cis-aconitate-forming), EC 4.2.1.3, 4.2.1.4
   D-threo-Isocitric acid <-> H2O + cis-Aconitate  (cytosol)

13. isocitrate hydro-lyase (cis-aconitate-forming), EC 4.2.1.3, 4.2.1.4
   D-erythro-Isocitric acid <-> H2O + cis-Aconitate  (cytosol)

14. citrate hydroxymutase, EC 4.2.1.3, 4.2.1.4
   Citrate <-> D-threo-Isocitric acid  (cytosol)

15. Isocitrate:NADP+ oxidoreductase (decarboxylating), EC 1.1.1.42
   NADP + D-threo-Isocitric acid -> CO2 + 2-Oxoglutarate + NADPH  (cytosol)
   Genes: WP_063353682.1

16. citrate hydroxymutase, EC 4.2.1.3, 4.2.1.4
   Citrate <-> D-erythro-Isocitric acid  (cytosol)

17. Isocitrate:NADP+ oxidoreductase (decarboxylating), EC 1.1.1.42
   NADP + D-erythro-Isocitric acid -> CO2 + 2-Oxoglutarate + NADPH  (cytosol)
   Genes: WP_063353682.1

18. (S)-malate hydro-lyase (fumarate-forming), EC 4.2.1.2
   L-Malate <-> H2O + Fumarate  (cytosol)
   Genes: WP_035350750.1
   KEGG R01082; MetaNetX MNXR99705

19. fumarate reductase, EC 1.3.5.1
   Fumarate + Menaquinol 8 -> Succinate + Menaquinone 8  (cytosol)
   Genes: WP_063353254.1

20. Succinate:CoA ligase (ADP-forming), EC 6.2.1.5
   ATP + CoA + Succinate <-> Phosphate + ADP + Succinyl-CoA  (cytosol)
   KEGG R00405; MetaNetX MNXR104635

21. fumarate reductase complex (i.e. FRD, involved in anaerobic respiration, repressed in aerobic respiration), EC 1.3.5.1
   Succinate + Ubiquinone-8 -> Fumarate + Ubiquinol-8  (cytosol)
   Genes: WP_006116624.1 or WP_063353254.1

22. fumarate reductase, EC 1.3.5.1
   Fumarate + 2-Demethylmenaquinol 8 -> Succinate + 2-Demethylmenaquinone 8  (cytosol)
   Genes: WP_063353254.1

23. Succinic dehydrogenase, EC 1.3.5.1
   Succinate + Ubiquinone-6 -> Fumarate + Ubiquinol-6  (cytosol)
   Genes: WP_006116624.1 or WP_063353254.1

24. succinate dehydrogenase (menaquinol 7:0 proton), EC 1.3.5.1
   Fumarate [cytosol] + mql7 [extracellular space] <-> Succinate [cytosol] + Menaquinone 7 [extracellular space]
   Genes: WP_063353254.1

25. succinate dehydrogenase (methylmenaquinol 7: 0proton), EC 1.3.5.1
   Fumarate [cytosol] + methymenaquinol 7 [extracellular space] -> Succinate [cytosol] + methylmenaquinone 7 [extracellular space]
   Genes: WP_063353254.1

26. Itaconate:CoA ligase (ADP-forming), EC 6.2.1.5
   H+ + ATP + CoA + Itaconate <-> Phosphate + ADP + Itaconyl-CoA  (cytosol)
   KEGG R02404; MetaNetX MNXR100884

Genes: WP_063353682.1, WP_035351757.1, WP_089178555.1, WP_035350750.1, WP_063353254.1, WP_006116624.1

Subsystem: TCA cycle V (2-oxoglutarate synthase)